AGORA 1.03 Mycobacterium fortuitum subsp. fortuitum DSM 46621: Galactose metabolism
Organism: Mycobacterium fortuitum subsp. fortuitum DSM 46621
5 reactions and 9 genes.

reaction | equation | compartment | EC | gene rule | PMID
2-dehydro-3-deoxy-6-phosphogalactonate aldolase | 2-Dehydro-3-deoxy-D-galactonate 6-phosphate <=> Glyceraldehyde 3-phosphate + pyruvate | cytosol | 4.1.2.21, 4.1.2.55 | g.25575.CDS.5633 | -
UTP-Glucose-1-Phosphate Uridylyltransferase | D-Glucose 1-phosphate + proton + UTP <=> Diphosphate + UDPglucose | cytosol | - | g.25575.CDS.2019 or g.25575.CDS.3492 | -
UDPglucose 4-Epimerase | UDPglucose <=> UDP-D-galactose(2-) | cytosol | 5.1.3.2 | g.25575.CDS.1706 or g.25575.CDS.4473 or g.25575.CDS.5813 or g.25575.CDS.1443 | -
b-galactosidase | Water + Lactose => D-Galactose + D-glucose | cytosol | 3.2.1.108, 3.2.1.23 | g.25575.CDS.4961 or g.25575.CDS.4961 | -
Galactokinase | ATP + D-Galactose => ADP + (2R,3R,4S,5R,6R)-3,4,5-trihydroxy-6-(hydroxymethyl)oxan-2-yl phosphate + proton | cytosol | - | g.25575.CDS.3223 | -

Genes: g.25575.CDS.5633, g.25575.CDS.3223, g.25575.CDS.2019, g.25575.CDS.3492, g.25575.CDS.4961, g.25575.CDS.1706, g.25575.CDS.4473, g.25575.CDS.5813, g.25575.CDS.1443